Cysteine and methionine metabolism in Porphyromonas gingivalis A7A1-28
Subsystem of 1403338.3 (emmamglass/PATHGENN), a genome-scale metabolic model of Porphyromonas gingivalis A7A1-28. It holds 15 reactions and 16 genes.
The model file names no subsystems; reactions are grouped by the subsystem or pathway that their identifiers have in BiGG, VMH, KEGG or MetaCyc, so a group may be only a fragment of its pathway.
Gene identifiers with a prefix, such as pgi:PG_0497, appear to be sequence matches in KEGG and can belong to other species.

1. 5'-methylthioadenosine nucleosidase, EC 3.2.2.16, 3.2.2.9
   5-Methylthioadenosine + H2O <=> 5-Methylthio-D-ribose + Adenine  (cytosol)
   Genes: pgi:PG_0497

2. S-Adenosyl-L-homocysteine homocysteinylribohydrolase, EC 3.2.2.9
   H2O + S-Adenosyl-homocysteine <=> S-Ribosylhomocysteine + Adenine  (cytosol)
   Genes: pgi:PG_0497

3. S-(5-deoxy-D-ribos-5-yl)-L-homocysteine homocysteine-lyase[(4S)-4,5-dihydroxypentan-2,3-dione-forming], EC 4.4.1.21
   S-Ribosylhomocysteine => N-(3-Oxododecanoyl)homoserine lactone + Homocysteine  (cytosol)
   Genes: pgt:PGTDC60_1614

4. 5-Methyltetrahydrofolate:L-homocysteine S-methyltransferase, EC 2.1.1.13
   Homocysteine + 5-Methyltetrahydrofolate <=> L-Methionine + Tetrahydrofolate  (cytosol)
   Genes: daa:AKL17_2636 or buy:D8S85_03065

5. L-Methionine methanethiol-lyase (deaminating), EC 4.4.1.11
   H2O + L-Methionine => 2-Oxobutyrate + MTTL + NH3  (cytosol)
   Genes: cbi:CLJ_B0032 or pgt:PGTDC60_1459

6. Methionine Adenosyltransferase, EC 2.5.1.6
   H2O + ATP + L-Methionine => Phosphate + PPi + S-Adenosyl-L-methionine + H+  (cytosol)
   Genes: pgt:PGTDC60_0165

7. DNA (cytosine-5-)-methyltransferase, EC 2.1.1.37
   S-Adenosyl-L-methionine + DNA cytosine <=> S-Adenosyl-homocysteine + DNA 5-methylcytosine + H+  (cytosol)
   Genes: chm:B842_05150 or mbh:MMB_0688 or ank:AnaeK_3948

8. 2-keto-4-methylthiobutyrate transamination, EC 2.6.1.5, 2.6.1.57
   4-methylthio 2-oxobutyrate + L-Glutamate <=> 2-Oxoglutarate + L-Methionine  (cytosol)
   Genes: mdv:C5Q96_00430

9. L-Cysteate:2-oxoglutarate aminotransferase, EC 2.6.1.1
   L-Cysteate + 2-Oxoglutarate <=> L-Glutamate + 3-Sulfopyruvate  (cytosol)
   Genes: metz:METMT2_0222

10. 3-Sulfino-L-Alanine:2-Oxoglutarate Aminotransferase, EC 2.6.1.1
   3-Sulfinoalanine + 2-Oxoglutarate <=> 3-Sulfinopyruvate + L-Glutamate  (cytosol)
   Genes: metz:METMT2_0222

11. CGT, EC 2.6.1.1, 2.6.1.3
   Mercaptopyruvate + L-Glutamate <=> 2-Oxoglutarate + L-Cysteine  (cytosol)
   Genes: metz:METMT2_0222

12. L-Cysteine Hydrogen-Sulfide-Lyase (Deaminating; Pyruvate-Forming), EC 4.1.99.1, 4.4.1.1, 4.4.1.28
   L-Cysteine + H2O => H2S + NH3 + Pyruvate + H+  (cytosol)
   Genes: mig:Metig_0767

13. Cysteine Synthase, EC 2.5.1.47, 2.5.1.65
   H2S + O-Acetyl-L-serine => Acetate + L-Cysteine  (cytosol)
   Genes: pfla:Pflav_073950

14. (R)-2-hydroxyacid:NAD+ oxidoreductase, EC 1.1.1.272, 1.1.1.337
   NAD + (2R)-3-Sulfolactate <=> 3-Sulfopyruvate + NADH + H+  (cytosol)
   Genes: pgn:PGN_1880

15. L-Serine hydro-lyase (deaminating), EC 4.3.1.17
   L-Serine <=> Dehydroalanine + H2O  (cytosol)
   Genes: pgn:PGN_2031